One subsystem of filtered-Reactions.tbl (DriesClose/Validation-PaRMMoSaHN), a genome-scale metabolic model of an organism or community that the file does not name: 23 reactions and 8 genes.

1. Succinyl-CoA:acetyl-CoA C-acyltransferase, EC 2.3.1.9, 2.3.1.16
   CoA + 3-Oxoadipyl-CoA → Acetyl-CoA + Succinyl-CoA  (cytosol)
   Genes: EGBHEG_13825 or EGBHEG_24725
   KEGG R00829; MetaNetX MNXR94967

2. acetyl-CoA:propanoyl-CoA 2-C-acetyltransferase, EC 2.3.1.9, 2.3.1.16
   Acetyl-CoA + Propionyl-CoA ⇌ CoA + 2-Methylacetoacetyl-CoA  (cytosol)
   Genes: EGBHEG_13825 or EGBHEG_24725
   KEGG R00927; MetaNetX MNXR95195

3. Acetyl-CoA:propanoate CoA-transferase, EC 2.8.3.1
   Acetyl-CoA + Propionate ⇌ Acetate + Propionyl-CoA  (cytosol)
   Genes: EGBHEG_14885 or EGBHEG_15225
   KEGG R00928; MetaNetX MNXR106755

4. rxn03798, EC 2.8.3.1
   Acetate + Lactoyl-CoA ⇌ H+ + Acetyl-CoA + L-Lactate  (cytosol)
   Genes: EGBHEG_14885 or EGBHEG_15225
   KEGG R05508; MetaNetX MNXR109644

5. butanoyl-CoA:acetyl-CoA C-butanoyltransferase, EC 2.3.1.9, 2.3.1.16
   Acetyl-CoA + Butyryl-CoA ⇌ CoA + 3-Oxohexanoyl-CoA  (cytosol)
   Genes: EGBHEG_13825 or EGBHEG_24725
   KEGG R01177; MetaNetX MNXR95196

6. Octanoyl-CoA:acetyl-CoA C-acyltransferase, EC 2.3.1.9, 2.3.1.16
   Acetyl-CoA + Octanoyl-CoA ⇌ CoA + 3-Oxodecanoyl-CoA  (cytosol)
   Genes: EGBHEG_13825 or EGBHEG_24725
   KEGG R03778; MetaNetX MNXR95198

7. myristoyl-CoA:acetylCoA C-myristoyltransferase, EC 2.3.1.9, 2.3.1.16
   Acetyl-CoA + Myristoyl-CoA ⇌ CoA + 3-Oxopalmitoyl-CoA  (cytosol)
   Genes: EGBHEG_13825 or EGBHEG_24725
   KEGG R03991; MetaNetX MNXR95203

8. Decanoyl-CoA:acetyl-CoA C-acyltransferase, EC 2.3.1.9, 2.3.1.16
   Acetyl-CoA + Decanoyl-CoA ⇌ CoA + 3-Oxododecanoyl-CoA  (cytosol)
   Genes: EGBHEG_13825 or EGBHEG_24725
   KEGG R04742; MetaNetX MNXR95200

9. Hexanoyl-CoA:acetyl-CoA C-acyltransferase, EC 2.3.1.9, 2.3.1.16
   Acetyl-CoA + Hexanoyl-CoA ⇌ CoA + 3-Oxooctanoyl-CoA  (cytosol)
   Genes: EGBHEG_13825 or EGBHEG_24725
   KEGG R04747; MetaNetX MNXR109092

10. rxn03796, EC 2.3.1.9, 2.3.1.16
   CoA + Benzoyl acetyl-CoA ⇌ H+ + Acetyl-CoA + Benzoyl-CoA  (cytosol)
   Genes: EGBHEG_13825 or EGBHEG_24725
   KEGG R05506; MetaNetX MNXR109642

11. Acyl-CoA:acetyl-CoA C-acyltransferase, EC 2.3.1.9, 2.3.1.16
   Acetyl-CoA + Acyl-CoA ⇌ CoA + 3-Oxoacyl-CoA  (cytosol)
   Genes: EGBHEG_13825 or EGBHEG_24725
   KEGG R00391; MetaNetX MNXR100928

12. Lauroyl-CoA:acetyl-CoA C-acyltransferase, EC 2.3.1.9, 2.3.1.16
   Acetyl-CoA + Lauroyl-CoA ⇌ CoA + 3-Oxotetradecanoyl-CoA  (cytosol)
   Genes: EGBHEG_13825 or EGBHEG_24725
   KEGG R03858; MetaNetX MNXR95201

13. rxn07681, EC 2.3.1.9, 2.3.1.16
   Acetyl-CoA + OPC6-CoA ⇌ CoA + 3-Oxo-OPC8-CoA  (cytosol)
   Genes: EGBHEG_13825 or EGBHEG_24725
   KEGG R07891; MetaNetX MNXR111474

14. rxn07685, EC 2.3.1.9, 2.3.1.16
   Acetyl-CoA + OPC4-CoA ⇌ CoA + 3-Oxo-OPC6-CoA  (cytosol)
   Genes: EGBHEG_13825 or EGBHEG_24725
   KEGG R07895; MetaNetX MNXR111478

15. rxn07689, EC 2.3.1.9, 2.3.1.16
   Acetyl-CoA + (+)-7-Isojasmonic acid CoA ⇌ CoA + 3-Oxo-OPC4-CoA  (cytosol)
   Genes: EGBHEG_13825 or EGBHEG_24725
   KEGG R07899; MetaNetX MNXR111482

16. rxn07727, EC 2.3.1.9, 2.3.1.16
   Acetyl-CoA + (4Z,7Z,10Z,13Z,16Z,19Z)-Docosahexaenoyl-CoA ⇌ CoA + (6Z,9Z,12Z,15Z,18Z,21Z)-3-Oxotetracosahexa-6,9,12,15,18,21-enoyl-CoA  (cytosol)
   Genes: EGBHEG_13825 or EGBHEG_24725
   KEGG R07937; MetaNetX MNXR111520

17. rxn07743, EC 2.3.1.9, 2.3.1.16
   Acetyl-CoA + (4Z,7Z,10Z,13Z,16Z)-Docosapentaenoyl-CoA ⇌ CoA + (6Z,9Z,12Z,15Z,18Z)-3-Oxotetracosapenta-6,9,12,15,18-enoyl-CoA  (cytosol)
   Genes: EGBHEG_13825 or EGBHEG_24725
   KEGG R07953; MetaNetX MNXR111536

18. 7-methyl-3-oxo-6-octenoyl-CoA:acetyl-CoA C-acyltransferase, EC 2.3.1.9, 2.3.1.16
   CoA + 7-Methyl-3-oxo-6-octenoyl-CoA ⇌ Acetyl-CoA + 5-Methylhex-4-enoyl-CoA  (cytosol)
   Genes: EGBHEG_13825 or EGBHEG_24725
   KEGG R08091; MetaNetX MNXR111670

19. 3-methylcrotonyl-CoA:acetyl-CoA C-acyltransferase, EC 2.3.1.9, 2.3.1.16
   CoA + 5-Methyl-3-oxo-4-hexenoyl-CoA ⇌ H+ + Acetyl-CoA + Dimethylacryloyl-CoA  (cytosol)
   Genes: EGBHEG_13825 or EGBHEG_24725
   KEGG R08095; MetaNetX MNXR111674

20. lactoyl-CoA:propanoate CoA-transferase, EC 2.8.3.1
   Propionate + Lactoyl-CoA ⇌ H+ + L-Lactate + Propionyl-CoA  (cytosol)
   Genes: EGBHEG_14885 or EGBHEG_15225
   KEGG R01449; MetaNetX MNXR106999

21. 2-methyl-branched-chain-acyl-CoA:NAD+ 2-oxidoreductase, EC 1.3.8.5, 1.3.1.52
   H+ + NADH + Tiglyl-CoA → NAD + 2-Methylbutyryl-CoA  (cytosol)
   Genes: EGBHEG_05725 or EGBHEG_11625 or EGBHEG_14245 or EGBHEG_23550

22. acetyl-CoA C-acyltransferase, putative / 3-ketoacyl-CoA thiolase, putative, EC 2.3.1.9, 2.3.1.16
   CoA + 3alpha,7alpha-Dihydroxy-5beta-24-oxocholestanoyl-CoA → Propionyl-CoA + Chenodeoxyglycocholoyl-CoA  (cytosol)
   Genes: EGBHEG_13825 or EGBHEG_24725

23. 3-ketoacyl-CoA thiolase, EC 2.3.1.9, 2.3.1.16
   CoA + 3-Oxostearoyl-CoA → H+ + Acetyl-CoA + Palmitoyl-CoA  (cytosol)
   Genes: EGBHEG_13825 or EGBHEG_24725

Subsystem: propanoate fermentation to 2-methylbutanoate